Glutathione metabolism in Escherichia coli 8 0569
Subsystem of AGORA2 Escherichia coli 8 0569, a genome-scale metabolic model of Escherichia coli 8 0569, version 2.01. It holds 11 reactions and 24 genes.

reaction | equation | compartment | EC | gene rule | PMID
AMPTASECG: Alanyl Aminopeptidase (Cys-Gly) | L-cysteinylglycine + H2O -> L-cysteine + Glycine | cytosol | 3.4.11.1, 3.4.11.2, 3.4.11.23, 3.4.13.-, 3.4.13.18 | (BC17_RS20740 or WP_001018194.1) or BC17_RS00915 or BC17_RS10315 or BC17_RS17335 or BC17_RS20350 or BC17_RS17855 or (WP_000133592.1 or BC17_RS09380) or (BC17_RS00745 or BC17_RS17855) | -
GLUCYS: Gamma-Glutamylcysteine Synthetase | ATP + L-cysteine + L-glutamate -> ADP + gamma-L-Glutamyl-L-cysteine + H+ + phosphate | cytosol | 6.3.2.2 | WP_000611804.1 or BC17_RS08480 or WP_001130654.1 | -
GTHS: Glutathione Synthetase | ATP + gamma-L-Glutamyl-L-cysteine + Glycine -> ADP + Reduced glutathione + H+ + phosphate | cytosol | 6.3.2.3 | BC17_RS07270 or WP_000593273.1 | -
GOR: Glutathione: 15-HPETE oxidoreductase | 15(S)-HPETE(1-) + 2 Reduced glutathione <-> Oxidized glutathione + H2O + (15S)-15-Hydroxy-5,8,11-cis-13-trans-eicosatetraenoate | cytosol | - | BC17_RS13760 or WP_001154168.1 | -
GTHRD: glutathione disulfide reductase | 2 Reduced glutathione + NADP+ <-> Oxidized glutathione + H+ + NADPH | cytosol | 1.8.1.7 | WP_000160808.1 or BC17_RS04600 | -
GTHP: Glutathione Peroxidase | 2 Reduced glutathione + Hydrogen peroxide -> Oxidized glutathione + 2 H2O | cytosol | 1.11.1.9 | (BC17_RS13760 or WP_001154168.1) or (BC17_RS13760 or WP_001154168.1) | -
OPAHir: 5-Oxoproline Amidohydrolase (ATP-Hydrolysing) (Ir) | 5-oxoprolinate + ATP + 2 H2O -> ADP + L-glutamate + H+ + phosphate | cytosol | 3.5.2.9 | WP_000105566.1 or BC17_RS07310 | -
5GLUP5T1: (5-Glutamyl)-peptide:amino-acid 5-glutamyltransferase | L-3-Cyanoalanine + L-glutamate + H+ <-> gamma-Glutamyl-beta-cyanoalanine + H2O | cytosol | 2.3.2.2 | BC17_RS04850 or WP_000595082.1 | -
5GLUP5T2: (5-Glutamyl)-peptide:amino-acid 5-glutamyltransferase | L-3-Cyanoalanine + L-glutamate + 2 H+ -> gamma-Glutamyl-3-aminopropiononitrile + CO2 + H2O | cytosol | 2.3.2.2 | BC17_RS04850 or WP_000595082.1 | -
GGTA: Gamma-glutamyltransferase | L-cysteinylglycine + L-glutamate -> Reduced glutathione + H2O | cytosol | 2.3.2.2 | WP_000595082.1 or BC17_RS04850 | -
TPTHOR: trypanothione:hydroperoxide oxidoreductase | N1,N8-Bis(glutathionyl)spermidine + Hydroperoxide <-> H2O + ROH + Trypanothione disulfide | cytosol | - | WP_001068682.1 | -

Genes: BC17_RS04850, WP_000595082.1, BC17_RS20740, WP_001018194.1, BC17_RS00915, BC17_RS10315, BC17_RS17335, BC17_RS20350, BC17_RS17855, WP_000133592.1, BC17_RS09380, BC17_RS00745, WP_000611804.1, BC17_RS08480, WP_001130654.1, BC17_RS13760, WP_001154168.1, WP_000160808.1, BC17_RS04600, BC17_RS07270, WP_000593273.1, WP_000105566.1, BC17_RS07310, WP_001068682.1